agita_genomic (mishakula-group/Dechloromonas_agitata_GSM): aerobic respiration I (cytochrome c)
Organism: an organism or community that the file does not name
22 reactions and 14 genes.

reaction | equation | compartment | EC | gene rule | PMID
rxn12750_c0: ubiquinol---cytochrome-c reductase | 2 Cytochrome c3+-e0 [extracellular] + Ubiquinol-8-e0 [extracellular] => 2 H+-c0 [cytosol] + 2 Cytochrome c2+-e0 [extracellular] + Ubiquinone-8-e0 [extracellular] | several | 7.1.1.8, 1.10.2.2 | NZ_KI912532_1_1839419_1840012 or NZ_KI912532_1_1840082_1841311 or NZ_KI912532_1_2366740_2366252 | -
rxn00058_c0: Ferrocytochrome-c:oxygen oxidoreductase | 4 H+-c0 + O2-c0 + 4 Cytochrome c2+-c0 => 2 H2O-c0 + 4 Cytochrome c3+-c0 | cytosol | 1.9.3.1 | NZ_KI912532_1_220454_219897 and NZ_KI912532_1_221964_220603 | -
rxn06106_c0: Ubiquinol:ferricytochrome-c oxidoreductase | 2 Cytochrome c3+-c0 + QH2 => 2 H+-c0 + 2 Cytochrome c2+-c0 + Q | cytosol | 7.1.1.8, 1.10.2.2 | NZ_KI912532_1_1839419_1840012 or NZ_KI912532_1_1840082_1841311 or NZ_KI912532_1_2366740_2366252 | -
rxn06108_c0: NADH:ubiquinone oxidoreductase | H+-c0 + NADH-c0 + Q => NAD-c0 + QH2 | cytosol | 7.1.1.2, 1.6.5.3 | (NZ_KI912532_1_10857_9613 and NZ_KI912532_1_15520_14618 and (NZ_KI912532_1_19305_18073 or NZ_KI912532_1_1936766_1938547)) or NZ_KI912532_1_1668323_1666776 | -
rxn08972_c0: NADH dehydrogenase (ubiquinone-8 & 3 protons) (periplasm) | 5 H+-c0 [cytosol] + NADH-c0 [cytosol] + Ubiquinone-8-c0 [cytosol] <=> NAD-c0 [cytosol] + 4 H+-e0 [extracellular] + Ubiquinol-8-c0 [cytosol] | several | 7.1.1.2, 1.6.5.3 | NZ_KI912532_1_1668323_1666776 | -
rxn08973_c0: NADH dehydrogenase (menaquinone-8 & 3 protons) (periplasm) | NAD-c0 [cytosol] + 3 H+-e0 [extracellular] + Menaquinol 8-c0 [cytosol] => 4 H+-c0 [cytosol] + NADH-c0 [cytosol] + Menaquinone 8-c0 [cytosol] | several | 7.1.1.2, 1.6.5.3 | NZ_KI912532_1_1668323_1666776 | -
rxn05747_c0: quinone reductase | H+-c0 + NADH-c0 + Menaquinone 7-c0 => NAD-c0 + mql7 | cytosol | 7.1.1.2, 1.6.5.3 | NZ_KI912532_1_1668323_1666776 | -
rxn10044_c0: cytochrome-c reductase (menaquinol 7: 3 protons) | H+-c0 [cytosol] + 2 Cytochrome c3+-c0 [cytosol] + mql7 [cytosol] <=> 2 Cytochrome c2+-c0 [cytosol] + 3 H+-e0 [extracellular] + Menaquinone 7-c0 [cytosol] | several | 7.1.1.8, 1.10.2.2 | NZ_KI912532_1_1839419_1840012 or NZ_KI912532_1_1840082_1841311 or NZ_KI912532_1_2366740_2366252 | -
rxn08974_c0: NADH dehydrogenase (demethylmenaquinone-8 & 3 protons) (periplasm) | NAD-c0 [cytosol] + 3 H+-e0 [extracellular] + 2-Demethylmenaquinol 8-c0 [cytosol] => 4 H+-c0 [cytosol] + NADH-c0 [cytosol] + 2-Demethylmenaquinone 8-c0 [cytosol] | several | 7.1.1.2, 1.6.5.3 | NZ_KI912532_1_1668323_1666776 | -
rxn08976_c0: quinone reductase | H+-c0 + NADH-c0 + 2-Demethylmenaquinone 8-c0 => NAD-c0 + 2-Demethylmenaquinol 8-c0 | cytosol | 7.1.1.2, 1.6.5.3 | NZ_KI912532_1_1668323_1666776 | -
rxn08528_c0: fumarate reductase | Fumarate-c0 + 2-Demethylmenaquinol 8-c0 => Succinate-c0 + 2-Demethylmenaquinone 8-c0 | cytosol | 1.3.5.1 | NZ_KI912532_1_2236645_2238426 or NZ_KI912532_1_2238457_2239143 or NZ_KI912532_1_3283462_3284115 or NZ_KI912532_1_3284198_3286096 | -
rxn10124_c0: NADH dehydrogenase (demethylmenaquinone-8 & 2.8 protons) | 3.8 H+-c0 [cytosol] + NADH-c0 [cytosol] + 2-Demethylmenaquinone 8-c0 [cytosol] => NAD-c0 [cytosol] + 2.8 H+-e0 [extracellular] + 2-Demethylmenaquinol 8-c0 [cytosol] | several | 7.1.1.2, 1.6.5.3 | NZ_KI912532_1_1668323_1666776 | -
rxn13729_c0: NADH dehydrogenase (methylmenaquinone-7 & 4 protons) | 5 H+-c0 [cytosol] + NADH-c0 [cytosol] + methylmenaquinone 7 [cytosol] <=> NAD-c0 [cytosol] + 4 H+-e0 [extracellular] + methymenaquinol 7 [cytosol] | several | 7.1.1.2, 1.6.5.3 | NZ_KI912532_1_1668323_1666776 | -
rxn09272_c0: fumarate reductase complex (i.e. FRD, involved in anaerobic respiration, repressed in aerobic respiration) | Succinate-c0 + Ubiquinone-8-c0 => Fumarate-c0 + Ubiquinol-8-c0 | cytosol | 1.3.5.1 | NZ_KI912532_1_2236645_2238426 or NZ_KI912532_1_2238457_2239143 or NZ_KI912532_1_3283462_3284115 or NZ_KI912532_1_3284198_3286096 | -
rxn08527_c0: fumarate reductase | Fumarate-c0 + Menaquinol 8-c0 => Succinate-c0 + Menaquinone 8-c0 | cytosol | 1.3.5.1 | NZ_KI912532_1_2236645_2238426 or NZ_KI912532_1_2238457_2239143 or NZ_KI912532_1_3283462_3284115 or NZ_KI912532_1_3284198_3286096 | -
rxn08971_c0: NADH dehydrogenase (menaquinone-8 & 0 protons) | H+-c0 + NADH-c0 + Menaquinone 8-c0 => NAD-c0 + Menaquinol 8-c0 | cytosol | 7.1.1.2, 1.6.5.3 | NZ_KI912532_1_1668323_1666776 | -
rxn10123_c0: NADH dehydrogenase (menaquinone-8 & 2 protons) | 3 H+-c0 [cytosol] + NADH-c0 [cytosol] + Menaquinone 8-c0 [cytosol] => NAD-c0 [cytosol] + 2 H+-e0 [extracellular] + Menaquinol 8-c0 [cytosol] | several | 7.1.1.2, 1.6.5.3 | NZ_KI912532_1_1668323_1666776 | -
rxn13706_c0: succinate dehydrogenase (menaquinol 7:0 proton) | Fumarate-c0 [cytosol] + mql7 [extracellular] <=> Succinate-c0 [cytosol] + Menaquinone 7-e0 [extracellular] | several | 1.3.5.1 | NZ_KI912532_1_2236645_2238426 or NZ_KI912532_1_2238457_2239143 or NZ_KI912532_1_3283462_3284115 or NZ_KI912532_1_3284198_3286096 | -
rxn13707_c0: succinate dehydrogenase (methylmenaquinol 7: 0proton) | Fumarate-c0 [cytosol] + methymenaquinol 7 [extracellular] => Succinate-c0 [cytosol] + methylmenaquinone 7 [extracellular] | several | 1.3.5.1 | NZ_KI912532_1_2236645_2238426 or NZ_KI912532_1_2238457_2239143 or NZ_KI912532_1_3283462_3284115 or NZ_KI912532_1_3284198_3286096 | -
rxn08975_c0: dihydronicotinamide adenine dinucleotide-coenzyme Q reductase | H+-c0 + NADH-c0 + Ubiquinone-8-c0 => NAD-c0 + Ubiquinol-8-c0 | cytosol | 7.1.1.2, 1.6.5.3 | NZ_KI912532_1_1668323_1666776 | -
rxn13727_c0: NADH dehydrogenase (menaquinone-7 & 4 protons) | 5 H+-c0 [cytosol] + NADH-c0 [cytosol] + Menaquinone 7-c0 [cytosol] => NAD-c0 [cytosol] + 4 H+-e0 [extracellular] + mql7 [cytosol] | several | 7.1.1.2, 1.6.5.3 | NZ_KI912532_1_1668323_1666776 | -
rxn13689_c0: cytochrome-c reductase (ubiquinol8: 4 protons translocated) | 2 Cytochrome c3+-c0 [cytosol] + Ubiquinol-8-c0 [cytosol] => 2 Cytochrome c2+-c0 [cytosol] + 2 H+-e0 [extracellular] + Ubiquinone-8-c0 [cytosol] | several | 7.1.1.8, 1.10.2.2 | NZ_KI912532_1_1839419_1840012 or NZ_KI912532_1_1840082_1841311 or NZ_KI912532_1_2366740_2366252 | -

Genes: NZ_KI912532_1_220454_219897, NZ_KI912532_1_221964_220603, NZ_KI912532_1_1668323_1666776, NZ_KI912532_1_1839419_1840012, NZ_KI912532_1_1840082_1841311, NZ_KI912532_1_2366740_2366252, NZ_KI912532_1_10857_9613, NZ_KI912532_1_15520_14618, NZ_KI912532_1_19305_18073, NZ_KI912532_1_1936766_1938547, NZ_KI912532_1_2236645_2238426, NZ_KI912532_1_2238457_2239143, NZ_KI912532_1_3283462_3284115, NZ_KI912532_1_3284198_3286096